1496.3074.PATRIC.KEGGprot.bhi (csbl/cdifficile_diet_interactions): Glycerolipid metabolism
Organism: an organism or community that the file does not name
7 reactions and 13 genes.
The model file names no subsystems; reactions are grouped by the subsystem or pathway that their identifiers have in BiGG, VMH, KEGG or MetaCyc, so a group may be only a fragment of its pathway.
Gene identifiers with a prefix, such as sals:SLNWT_5536, appear to be sequence matches in KEGG and can belong to other species.

reaction | equation | compartment | EC | gene rule | PMID
Acyl-Coa:1,2-Diacyl-Sn-Glycerol O-Acyltransferase | Triglyceride + CoA <=> Acyl-CoA + 1,2-Diacyl-sn-glycerol | cytosol | 2.3.1.20 | sals:SLNWT_5536 | -
ATP:1,2-diacylglycerol 3-phosphotransferase | 1,2-Diacyl-sn-glycerol + ATP <=> 1,2-diacyl-sn-glycerol 3-phosphate + ADP + H+ | cytosol | 2.7.1.107 | cdf:CD630_24390 or apr:Apre_0330 or pdc:CDIF630_02283 | -
UDPglucose:1,2-diacylglycerol 3-D-glucosyltransferase | UDP-glucose + 1,2-Diacyl-sn-glycerol <=> Glcbeta1->3acyl2Gro + UDP | cytosol | 2.4.1.157, 2.4.1.336 | mpz:Marpi_0366 or cdf:CD630_00190 or tur:AT726_09390 or tnr:Thena_0183 or cdc:CD196_1208 | -
Diglucosyl diacylglycerol synthase | UDP-glucose + Glcbeta1->3acyl2Gro <=> Diglucosyl-diacylglycerol + UDP | cytosol | 2.4.1.-, 2.4.1.315 | cdf:CD630_00190 or tur:AT726_09390 or cdc:CD196_1208 | -
D-Glyceraldehyde:Nad+ Oxidoreductase | D-Glyceraldehyde + H2O + NAD => NADH + 2 H+ + Glycerate | cytosol | 1.2.1.3 | cdc:CD196_2070 | -
Monoacylglycerol Acylhydrolase | Glyceride + H2O <=> Carboxylic acid + H+ + Glycerol | cytosol | 3.1.1.23, 3.1.1.79 | pob:LPB03_09055 | -
ATP:glycerol 3-phosphotransferase | Glycerol + ATP <=> ADP + H+ + Glycerol-3-phosphate | cytosol | 2.7.1.30 | cdc:CD196_1250 or cdf:CD630_07410 | -